One subsystem of Path2Models BMID000000141594, a genome-scale metabolic model of Pelagibacterium halotolerans (strain JCM 15775 / CGMCC 1.7692 / B2): 2 reactions and 1 gene.
The model assigns no subsystems; reactions are grouped by the KEGG pathway of their KEGG reaction, so a group may be only a fragment of its pathway. Arrows are two-way because the pipeline did not curate directions.

1. R07809_c, EC 3.2.1.52
   H2O + MNXM9280 ⇌ N-acetyl-D-galactosamine + MNXM9325  (intracellular)
   Genes: KKY_2292
   KEGG R07809

2. R07810_c, EC 3.2.1.52
   H2O + MNXM7904 ⇌ N-acetyl-D-galactosamine + MNXM9325  (intracellular)
   Genes: KKY_2292
   KEGG R07810

Subsystem: Glycosaminoglycan degradation